Organism: Homo sapiens
Category: Metabolic

Summary:
A triglyceride (TG, triacylglycerol, TAG, or triacylglyceride) is an ester derived from glycerol and three fatty acids. Triglycerides are the main constituents of body fat in humans and other animals, as well as vegetable fat. They are also present in the blood to enable the bidirectional transference of adipose fat and blood glucose from the liver, and are a major component of human skin oils. (Wikipedia) De novo biosynthesis of triglycerides is also known as the phosphatidic acid pathway, and it is mainly associated with the liver and adipose tissue. All membrane-localized enzymes are coloured dark green in the image. First, dihydroxyacetone phosphate (or glycerone phosphate) from glycolysis is used by the cytosolic enzyme glycerol-3-phosphate dehydrogenase [NAD(+)] to synthesize sn-glycerol 3-phosphate. Second, the mitochondrial outer membrane enzyme glycerol-3-phosphate acyltransferase esterifies an acyl-group to the sn-1 position of sn-glycerol 3-phosphate to form 1-acyl-sn-glycerol 3-phosphate (lysophosphatidic acid or LPA). The next three steps are localized to the endoplasmic reticulum membrane. The enzyme 1-acyl-sn-glycerol-3-phosphate acyltransferase converts LPA into phosphatidic acid (1,2-diacyl-sn-glycerol 3-phosphate) by esterifying an acyl-group to the sn-2 position of the glycerol backbone. Next, magnesium-dependent phosphatidate phosphatase catalyzes the conversion of phosphatidic acid into diacylglycerol. Last, the enzyme diacylglycerol O-acyltransferase synthesizes triacylglycerol from diacylglycerol and a fatty acyl-CoA.

Proteins:
Glycerol-3-phosphate acyltransferase 1, mitochondrial (GPAM, Q9HCL2); Glycerol-3-phosphate dehydrogenase [NAD(+)], cytoplasmic (GPD1, P21695); 1-acyl-sn-glycerol-3-phosphate acyltransferase alpha (AGPAT1, Q99943); Diacylglycerol O-acyltransferase 1 (DGAT1, O75907); Phosphatidate phosphatase LPIN1 (LPIN1, Q14693)

Metabolites:
Coenzyme A; DG(10:0/i-19:0/0:0); Decanoyl-CoA; Dihydroxyacetone phosphate; Glycerol 3-phosphate; Heneicosanoyl-CoA; Hydrogen Ion; Isononadecanoyl-CoA; LPA(10:0/0:0); NAD; NADH; PA(10:0/i-19:0); Phosphate; TG(10:0/i-19:0/21:0); Water

Steps:
1. NADH + Dihydroxyacetone phosphate + Hydrogen Ion => NAD + Glycerol 3-phosphate; enzyme: Glycerol-3-phosphate dehydrogenase [NAD(+)], cytoplasmic (GPD1)
2. Decanoyl-CoA + Glycerol 3-phosphate => Coenzyme A + LPA(10:0/0:0); enzyme: Glycerol-3-phosphate acyltransferase 1, mitochondrial (GPAM)
3. LPA(10:0/0:0) + Isononadecanoyl-CoA => Coenzyme A + PA(10:0/i-19:0); enzyme: 1-acyl-sn-glycerol-3-phosphate acyltransferase alpha (AGPAT1)
4. PA(10:0/i-19:0) + Water => DG(10:0/i-19:0/0:0) + Phosphate; enzyme: Phosphatidate phosphatase LPIN1 (LPIN1)
5. Heneicosanoyl-CoA + DG(10:0/i-19:0/0:0) => Coenzyme A + TG(10:0/i-19:0/21:0); enzyme: Diacylglycerol O-acyltransferase 1 (DGAT1)

Linked pathways:
Glycolysis via Dihydroxyacetone phosphate

References:
PMID 18238778, PMID 21873652, PMID 16214399, PMID 8944226, PMID 24549054, PMID 7772607, PMID 14702039, PMID 17974005

Pathway: De Novo Triacylglycerol Biosynthesis TG(10:0/i-19:0/21:0) (SMP0032274, PW033173)